Sulfur metabolism in an organism or community that the file does not name
Subsystem of Model Exported from COBRA Toolbox (turnbaughlab/2022_Elenta_metabolicReconstructions), a genome-scale metabolic model of an organism or community that the file does not name. It holds 3 reactions and 10 genes.

reaction | equation | compartment | EC | gene rule | PMID
S-Methyl-3-phospho-1-thio-D-glycerate phosphohydrolase | Water + S-Methyl-3-phospho-1-thio-D-glycerate <-> proton + S-Methyl-1-thio-D-glycerate + hydrogenphosphate | cytoplasm | - | Eggerthella_lenta_ATCC25559.CDS.1333 or Eggerthella_lenta_ATCC25559.CDS.1333_CDS | -
Thioredoxin reductase (EC 1.8.1.9) | proton + Nicotinamide adenine dinucleotide phosphate - reduced + Oxidized thioredoxin <-> Nicotinamide adenine dinucleotide phosphate + Reduced thioredoxin | cytoplasm | - | Eggerthella_lenta_ATCC25559.CDS.2421_CDS or Eggerthella_lenta_ATCC25559.CDS.2421 | -
Thiosulfate thiol sulfurtransferase | 2 Reduced glutathione + thiosulfate(2-) <-> Oxidized glutathione + Hydrogen sulfide + Sulfite | cytoplasm | - | Eggerthella_lenta_ATCC25559.CDS.388 or Eggerthella_lenta_ATCC25559.CDS.3312 or Eggerthella_lenta_ATCC25559.CDS.388_CDS or Eggerthella_lenta_ATCC25559.CDS.3312_CDS or Eggerthella_lenta_ATCC25559.CDS.119_CDS or Eggerthella_lenta_ATCC25559.CDS.119 | -